Bacillus anthracis str. 'Ames Ancestor' (ModelSEED/ProjectNotebooks): Thiamine metabolism
Organism: Bacillus anthracis str. 'Ames Ancestor'
8 reactions and 10 genes.
The model file names no subsystems; reactions are grouped by the subsystem or pathway that their identifiers have in BiGG, VMH, KEGG or MetaCyc, so a group may be only a fragment of its pathway.

reaction | equation | compartment | EC | gene rule | PMID
rxn00440: ATP:thiamin pyrophosphotransferase | ATP + Thiamin ⇌ TPP + AMP | cytosol | 2.7.6.2 | peg_3973 | -
rxn01537: Thiamin hydrolase | H2O + Thiamin ⇌ 4-Methyl-5--2-hydroxyethyl-thiazole + H+ + Toxopyrimidine | cytosol | 3.5.99.2 | peg_2708 or peg_986 | -
rxn02484: ATP:4-amino-5-hydroxymethyl-2-methylpyrimidine 5-phosphotransferase | ATP + Toxopyrimidine ⇌ ADP + 4-Amino-5-phosphomethyl-2-methylpyrimidine | cytosol | 2.7.1.49 | peg_5544 or peg_995 | -
rxn03108: ATP:4-amino-2-methyl-5-phosphomethylpyrimidine phosphotransferase | ATP + 4-Amino-5-phosphomethyl-2-methylpyrimidine ⇌ 4-Amino-2-methyl-5-diphosphomethylpyrimidine + ADP | cytosol | 2.7.4.7 | peg_5544 or peg_995 | -
rxn02305: 2-Methyl-4-amino-5-hydroxymethylpyrimidine-diphosphate:4-methyl-5- | 4-Amino-2-methyl-5-diphosphomethylpyrimidine + H+ + 4-Methyl-5--2-phosphoethyl-thiazole ⇌ PPi + Thiamine phosphate | cytosol | 2.5.1.3 | peg_990 or peg_657 | -
rxn03075: ATP:4-methyl-5-(2-hydroxyethyl)-thiazole 2-phosphotransferase | ATP + 4-Methyl-5--2-hydroxyethyl-thiazole ⇌ ADP + 4-Methyl-5--2-phosphoethyl-thiazole | cytosol | 2.7.1.50 | peg_656 | -
rxn03909: 1-Deoxy-D-xylulose-5-phosphate pyruvate-lyase (carboxylating) | Glyceraldehyde3-phosphate + H+ + Pyruvate → 1-deoxy-D-xylulose5-phosphate + CO2 | cytosol | 2.2.1.7 | peg_4363 | -
rxn07295: glycine oxidase | Glycine → Iminoglycine + 3 H+ | cytosol | 1.4.3.19 | peg_991 | -

Genes: peg_990, peg_657, peg_656, peg_3973, peg_2708, peg_986, peg_4363, peg_991, peg_5544, peg_995